One subsystem of CLasA4_BM7 (cristalzucsd/Liberibacter), a genome-scale metabolic model of an organism or community that the file does not name: 13 reactions and 21 genes.

1. Glutathione oxidoreductase, EC 1.8.1.7
   Nicotinamide adenine dinucleotide phosphate - reduced + H+ + Oxidized glutathione => Nicotinamide adenine dinucleotide phosphate + 2 Reduced glutathione  (cytosol)
   Genes: (VBICanLib130745_0569) or (VBICanLib130745_1002) or (VBICanLib130745_1004)

2. Glutathione synthetase, EC 6.3.2.3
   ATP + Glycine + Gamma-L-Glutamyl-L-cysteine => H+ + ADP + Phosphate + Reduced glutathione  (cytosol)
   Genes: VBICanLib130745_0549

3. UDP-N-acetylmuramoyl-L-alanyl-D-glutamate synthetase, EC 6.3.2.9
   ATP + D-Glutamate + UDP-N-acetylmuramoyl-L-alanine => H+ + ADP + Phosphate + UDP-N-acetylmuramoyl-L-alanyl-D-glutamate  (cytosol)
   Genes: (VBICanLib130745_1047) or (VBICanLib130745_1050) or (VBICanLib130745_1052) or (VBICanLib130745_1053)

4. 4-aminobutyrate transaminase, EC 2.6.1.19
   2-Oxoglutarate + 4-Aminobutanoate <=> L-Glutamate + Succinic semialdehyde  (cytosol)
   Genes: VBICanLib130745_0345

5. Aspartate transaminase, EC 2.6.1.1
   2-Oxoglutarate + L-Aspartate <=> L-Glutamate + Oxaloacetate  (cytosol)
   Genes: VBICanLib130745_0646

6. Glutamine synthetase, EC 6.3.1.2
   ATP + L-Glutamate + Ammonium => H+ + ADP + Phosphate + L-Glutamine  (cytosol)
   Genes: ((VBICanLib130745_1063) and (VBICanLib130745_1064) and (VBICanLib130745_0058)) or (VBICanLib130745_0653)

7. Glutamine-fructose-6-phosphate transaminase, EC 2.6.1.16
   L-Glutamine + D-Fructose 6-phosphate => L-Glutamate + D-Glucosamine 6-phosphate  (cytosol)
   Genes: VBICanLib130745_0879

8. Glutamate dehydrogenase (NADP), EC 1.4.1.13, 1.4.1.3, 1.4.1.4
   Nicotinamide adenine dinucleotide phosphate + H2O + L-Glutamate <=> Nicotinamide adenine dinucleotide phosphate - reduced + H+ + 2-Oxoglutarate + Ammonium  (cytosol)

9. Glutamate synthase (NADPH), EC 1.4.1.13
   Nicotinamide adenine dinucleotide phosphate - reduced + H+ + 2-Oxoglutarate + L-Glutamine => Nicotinamide adenine dinucleotide phosphate + 2 L-Glutamate  (cytosol)
   Genes: VBICanLib130745_0178

10. Glutamyl-tRNA synthetase, EC 6.1.1, 6.1.1.17, 6.1.1.24
   ATP + L-Glutamate + TRNA (Glu) => AMP + Diphosphate + L-Glutamyl-tRNA(Glu)  (cytosol)
   Genes: VBICanLib130745_1068

11. Glutamyl-tRNA(Gln) amidotransferase, EC 6.3.5.7
   ATP + H2O + L-Glutamine + L-Glutamyl-tRNA(Gln) => H+ + ADP + Phosphate + L-Glutamate + L-Glutaminyl-tRNA(Gln)  (cytosol)
   Genes: VBICanLib130745_0920 and VBICanLib130745_0922 and VBICanLib130745_0921

12. Glutaminase, EC 1.4.1.13, 1.4.7.1, 3.5.1.2
   H2O + L-Glutamine => L-Glutamate + Ammonium  (cytosol)
   Genes: VBICanLib130745_1051

13. Succinate-semialdehyde dehydrogenase (NADP), EC 1.2.1.16, 1.2.1.79
   Nicotinamide adenine dinucleotide phosphate + H2O + Succinic semialdehyde <=> Nicotinamide adenine dinucleotide phosphate - reduced + 2 H+ + Succinate  (cytosol)

Genes: VBICanLib130745_0345, VBICanLib130745_0646, VBICanLib130745_0879, VBICanLib130745_1063, VBICanLib130745_1064, VBICanLib130745_0058, VBICanLib130745_0653, VBICanLib130745_0920, VBICanLib130745_0922, VBICanLib130745_0921, VBICanLib130745_1051, VBICanLib130745_0178, VBICanLib130745_1068, VBICanLib130745_0569, VBICanLib130745_1002, VBICanLib130745_1004, VBICanLib130745_0549, VBICanLib130745_1047, VBICanLib130745_1050, VBICanLib130745_1052, VBICanLib130745_1053

Subsystem: Glutamate Metabolism